46679.0 (lanl/friendlyNets): Folate biosynthesis
Organism: Pseudomonas mucidolens
14 reactions and 14 genes.
The model file names no subsystems; reactions are grouped by the subsystem or pathway that their identifiers have in BiGG, VMH, KEGG or MetaCyc, so a group may be only a fragment of its pathway.

1. chorismate:L-glutamine aminotransferase, EC 2.6.1.85
   L-Glutamine + Chorismate <=> L-Glutamate + ADC  (cytosol)
   Genes: SDV11301.1 or SDV00684.1

2. 7,8-dihydropteroate:L-glutamate ligase (ADP-forming), EC 6.3.2.12, 6.3.2.17
   ATP + L-Glutamate + Dihydropteroate => ADP + Phosphate + H+ + Dihydrofolate  (cytosol)
   Genes: SDU88759.1 and SDU88759.1

3. Tetrahydrofolate:L-glutamate gamma-ligase (ADP-forming), EC 6.3.2.17
   ATP + L-Glutamate + Tetrahydrofolate => THF-L-glutamate + ADP + Phosphate + H+  (cytosol)
   Genes: SDU88759.1

4. 4-amino-4-deoxychorismate pyruvate-lyase, EC 4.1.3.38
   ADC => Pyruvate + H+ + ABEE  (cytosol)
   Genes: SDV01301.1

5. 2-amino-4-hydroxy-6-hydroxymethyl-7,8-dihydropteridine-diphosphate:4-aminobenzoate 2-amino-4-hydroxydihydropteridine-6-methenyltransferase, EC 2.5.1.15
   ABEE + 2-Amino-4-hydroxy-6-hydroxymethyl-7-8-dihydropteridinediphosphate => PPi + H+ + Dihydropteroate  (cytosol)
   Genes: SDV05342.1 or SDV05254.1 or SDV11174.1

6. 2-amino-4-hydroxy-6-hydroxymethyl-7,8-dihydropteridine:4-aminobenzoate 2-amino-4-hydroxydihydropteridine-6-methenyltransferase, EC 2.5.1.15
   ABEE + 6-hydroxymethyl dihydropterin <=> H2O + Dihydropteroate  (cytosol)
   Genes: SDV05342.1 or SDV05254.1 or SDV11174.1

7. GTP 8,9-hydrolase, EC 3.5.4.16
   H2O + GTP => Formamidopyrimidine nucleoside triphosphate  (cytosol)
   Genes: SDV08856.1 or SDU99799.1 or SDV04375.1

8. formamidopyrimidine nucleoside triphosphate amidohydrolase, EC 3.5.4.16
   Formamidopyrimidine nucleoside triphosphate + H2O <=> 2,5-Diaminopyrimidine nucleoside triphosphate + Formate + H+  (cytosol)
   Genes: SDV08856.1 or SDU99799.1 or SDV04375.1

9. 2,5-Diaminopyrimidine nucleoside triphosphate mutase, EC 3.5.4.16
   2,5-Diaminopyrimidine nucleoside triphosphate <=> 2,5-Diamino-6-(5'-triphosphoryl-3',4'-trihydroxy-2'-oxopentyl)- amino-4-oxopyrimidine  (cytosol)
   Genes: SDV08856.1 or SDU99799.1 or SDV04375.1

10. 2-Amino-4-hydroxy-6-(erythro-1,2,3-trihydroxypropyl) dihydropteridine triphosphate hydrolase, EC 3.5.4.16
   2,5-Diamino-6-(5'-triphosphoryl-3',4'-trihydroxy-2'-oxopentyl)- amino-4-oxopyrimidine => 7,8-Dihydroneopterin 3'-triphosphate + H2O  (cytosol)
   Genes: SDV08856.1 or SDV04461.1 or SDU99799.1 or SDV04375.1

11. 2-Amino-4-hydroxy-6-(erythro-1,2,3-trihydroxypropyl) dihydropteridine triphosphate phosphohydrolase (alkaline optimum), EC 3.1.3.1
   3 H2O + 7,8-Dihydroneopterin 3'-triphosphate => 3 Phosphate + 3 H+ + Dihydroneopterin  (cytosol)
   Genes: SDU81912.1

12. 2-amino-4-hydroxy-6-(D-erythro-1,2,3-trihydroxypropyl)-7,8-dihydropteridine glycolaldehyde-lyase, EC 4.1.2.25
   Dihydroneopterin <=> Glycolaldehyde + 6-hydroxymethyl dihydropterin  (cytosol)
   Genes: SDV11170.1

13. ATP:2-amino-4-hydroxy-6-hydroxymethyl-7,8-dihydropteridine 6'-pyrophosphotransferase, EC 2.7.6.3
   ATP + 6-hydroxymethyl dihydropterin => AMP + H+ + 2-Amino-4-hydroxy-6-hydroxymethyl-7-8-dihydropteridinediphosphate  (cytosol)
   Genes: SDV05254.1 or SDV11174.1

14. 7-aminomethyl-7-carbaguanine:NADP+ oxidoreductase, EC 1.7.1.13
   Base Q + 2 NADP <=> 7-Cyano-7-deazaguanine + 2 NADPH + 3 H+  (cytosol)
   Genes: SDU87545.1

Genes: SDV05342.1, SDV05254.1, SDV11174.1, SDV11170.1, SDV08856.1, SDV04461.1, SDU99799.1, SDV04375.1, SDU81912.1, SDV01301.1, SDV11301.1, SDV00684.1, SDU88759.1, SDU87545.1